SRR9220006.asm1 (Gibbons-Lab/2021_microbiome_course_data): Membrane Lipid Metabolism
Organism: an organism or community that the file does not name
12 reactions and 4 genes.
The model file names no subsystems; reactions are grouped by the subsystem or pathway that their identifiers have in BiGG, VMH, KEGG or MetaCyc, so a group may be only a fragment of its pathway.

- Acetyl-CoA + Hexanoyl-CoA (n-C6:0CoA) <-> 3-Oxooctanoyl-CoA + CoA in the cytosol. Acetyl-CoA C-acyltransferase (hexanoyl-CoA) (r) (EC 2.3.1.9), no gene assigned. MetaNetX MNXR95197.
- Acetyl-CoA + ATP + Bicarbonate -> ADP + H+ + Malonyl CoA + Phosphate in the cytosol. Acetyl-CoA carboxylase (EC 6.4.1.2), encoded by k141_31_315 or k141_31_316 or (k141_31_315 and k141_31_316). Rhea 11308, 11309; KEGG R00742; MetaNetX MNXR95219.
- Acyl carrier protein + Malonyl CoA <-> CoA + Malonyl-[acyl-carrier protein] in the cytosol. Malonyl-CoA-ACP transacylase (EC 2.3.1.-, 2.3.1.0, 2.3.1.39, 2.3.1.85, 2.3.1.86), encoded by k141_31_317. KEGG R01626; MetaNetX MNXR101421.
- Decanoyl-CoA (n-C10:0CoA) + FAD <-> Trans-Dec-2-enoyl-CoA + FADH2 in the cytosol. Acyl-CoA dehydrogenase (decanoyl-CoA) (EC 1.3.99.3), no gene assigned. MetaNetX MNXR95298.
- FAD + Tetradecanoyl-CoA (n-C14:0CoA) <-> FADH2 + Trans-Tetradec-2-enoyl-CoA in the cytosol. Acyl-CoA dehydrogenase (tetradecanoyl-CoA) (EC 1.3.3.6, 1.3.8.7, 1.3.8.8, 1.3.8.9, 1.3.99.-, 1.3.99.3), no gene assigned. Rhea 28358, 28359; KEGG R03990; MetaNetX MNXR95300.
- Tetradecenoyl-CoA (n-C14:1CoA) <-> Trans-Tetradec-2-enoyl-CoA in the cytosol. 3-cis-2-trans-enoyl-CoA isomerase (EC 5.3.3.8), no gene assigned. MetaNetX MNXR96940.
- FAD + Palmitoyl-CoA (n-C16:0CoA) <-> FADH2 + Trans-Hexadec-2-enoyl-CoA in the cytosol. Acyl-CoA dehydrogenase (hexadecanoyl-CoA) (EC 1.3.3.6, 1.3.8.7, 1.3.8.8, 1.3.8.9, 1.3.99.-, 1.3.99.3), no gene assigned. Rhea 30747, 30748; KEGG R01279; MetaNetX MNXR95301.
- Hexadecenoyl-CoA (n-C16:1CoA) <-> Trans-Hexadec-2-enoyl-CoA in the cytosol. 3-cis-2-trans-enoyl-CoA isomerase (EC 5.3.3.8), no gene assigned. MetaNetX MNXR96941.
- Acetyl-CoA + Oxalate <-> Acetate + Oxalyl-CoA in the cytosol. Acetyl-CoA:oxalate CoA-transferase, encoded by k141_34_43.
- Acetyl-CoA + Propanoyl-CoA <-> 3-Ocopentanoyl-CoA + CoA in the cytosol. Acetyl-CoA C-acyltransferase (3-oxovaleryl-CoA), no gene assigned. MetaNetX MNXR105195.
- 3-Ocopentanoyl-CoA + H+ + NADH <-> 3-Hydroxypentoyl-CoA + NAD+ in the cytosol. 3-hydroxyacyl-CoA dehydrogenase (3-hydroxyacyl-CoA dehydrogenase (3-oxovaleryl-CoA)), no gene assigned. MetaNetX MNXR100745.
- 3-Hydroxypentoyl-CoA <-> H2O + Pent-2-enoyl-CoA in the cytosol. 3-hydroxyacyl-CoA dehydratase (3-hydroxypentanoyl-CoA), no gene assigned. MetaNetX MNXR105198.